Pathway: Other glycan degradation - Paenibacillus polymyxa M1
KEGG pathway ppo00511
Organism: Paenibacillus polymyxa M1 (Prokaryotes > Bacteria > Bacilli > Paenibacillus)
Derived from the reference map by orthology, which does not show that the pathway is active here.
Class: Metabolism > Glycan biosynthesis and metabolism

Genes:
  lacZ1 (PPM_0265): beta-galactosidase [K01190; EC 3.2.1.23]
  M1-797 (PPM_0616): glycoside hydrolase family 2 sugar binding protein [K01190; EC 3.2.1.23]
  bmnA (PPM_1780): beta-mannosidase [K01192; EC 3.2.1.25]
  M1_4711 (PPM_4292): Alpha-L-fucosidase 2 [K15923; EC 3.2.1.51]
  srfJ1 (PPM_0644): O-Glycosyl hydrolase family 30 [K01201; EC 3.2.1.45]
  srfJ3 (PPM_0899): O-Glycosyl hydrolase family 30 [K01201; EC 3.2.1.45]
